Generated by homology with MetaCyc database (JunGeng/Microbiota-D3): Entner-Doudoroff pathway I
Organism: Bacteroides uniformis ATCC 8492
7 reactions and 7 genes.

1. 2,3-bisphosphoglycerate-dependent phosphoglycerate mutase (RXN-15513), EC 5.4.2.11
   2-phospho-D-glycerate ⇌ 3-phospho-D-glycerate  (system)
   Genes: gpmA [WP_005825796.1] or gpmA [WP_005827407.1]

2. phosphoglycerate kinase;3-phosphoglycerate kinase (PHOSGLYPHOS-RXN), EC 2.7.2.3
   ATP + 3-phospho-D-glycerate ⇌ ADP + 3-phospho-D-glyceroyl-phosphate  (system)
   Genes: QWU49_RS10265 [WP_085929901.1]

3. glyceraldehyde-3-phosphate dehydrogenase;NAD-dependent glyceraldehyde-3-phosphate dehydrogenase;NAD+-dependent glyceraldehyde-3-phosphate dehydrogenase;glyceraldehyde 3-phosphate dehydrogenase (GAPOXNPHOSPHN-RXN), EC 1.2.1.12
   D-glyceraldehyde 3-phosphate + NAD+ + phosphate ⇌ 3-phospho-D-glyceroyl-phosphate + NADH + H+  (system)
   Genes: gap [WP_005835458.1]

4. glucose-6-phosphate dehydrogenase;glucose-6-phosphate 1-dehydrogenase;NADP+-dependent glucose-6-phosphate dehydrogenase (GLU6PDEHYDROG-RXN), EC 1.1.1.49
   D-glucose-6-phosphate + NADP+ → 6-phospho D-glucono-1,5-lactone + NADPH + H+  (system)
   Genes: zwf [WP_034525610.1]

5. 6-phosphogluconolactonase (6PGLUCONOLACT-RXN), EC 3.1.1.31
   6-phospho D-glucono-1,5-lactone + H2O → D-gluconate 6-phosphate + H+  (system)
   Genes: QWU49_RS18120 [WP_005831925.1]

6. enolase;phosphoglycerate enolase;phosphopyruvate hydratase (2PGADEHYDRAT-RXN), EC 4.2.1.11
   2-phospho-D-glycerate ⇌ phosphoenolpyruvate + H2O  (system)
   Genes: eno [WP_005826824.1] or eno [WP_005831501.1]

7. pyruvate kinase (PEPDEPHOS-RXN), EC 2.7.1.40
   ADP + phosphoenolpyruvate + H+ → ATP + pyruvate  (system)
   Genes: pyk [WP_005830765.1]